# Cardiolipin Biosynthesis CL(20:3(11Z,14Z,17Z)/18:4(6Z,9Z,12Z,15Z)/16:1(9Z)/22:5(4Z,7Z,10Z,13Z,16Z)) (SMP0326292)

Organism: Mus musculus
Category: Metabolite Pathway / Metabolic

## Description
Cardiolipin (CL) is an important component of the inner mitochondrial membrane where it constitutes about 20% of the total lipid composition. It is essential for the optimal function of numerous enzymes that are involved in mitochondrial energy metabolism (Wikipedia). Cardiolipin biosynthesis occurs mainly in the mitochondria, but there also exists an alternative synthesis route for CDP-diacylglycerol that takes place in the endoplasmic reticulum. This second route may supplement this pathway. All membrane-localized enzymes are coloured dark green in the image. First, dihydroxyacetone phosphate (or glycerone phosphate) from glycolysis is used by the cytosolic enzyme glycerol-3-phosphate dehydrogenase [NAD(+)] to synthesize sn-glycerol 3-phosphate. Second, the mitochondrial outer membrane enzyme glycerol-3-phosphate acyltransferase esterifies an acyl-group to the sn-1 position of sn-glycerol 3-phosphate to form 1-acyl-sn-glycerol 3-phosphate (lysophosphatidic acid or LPA). Third, the enzyme 1-acyl-sn-glycerol-3-phosphate acyltransferase converts LPA into phosphatidic acid (PA or 1,2-diacyl-sn-glycerol 3-phosphate) by esterifying an acyl-group to the sn-2 position of the glycerol backbone. PA is then transferred to the inner mitochondrial membrane to continue cardiolipin synthesis. Fourth, magnesium-dependent phosphatidate cytidylyltransferase catalyzes the conversion of PA into CDP-diacylglycerol. Fifth, CDP-diacylglycerol--glycerol-3-phosphate 3-phosphatidyltransferase synthesizes phosphatidylglycerophosphate (PGP). Sixth, phosphatidylglycerophosphatase and protein-tyrosine phosphatase dephosphorylates PGP to form phosphatidylglycerol (PG). Last, cardiolipin synthase catalyzes the synthesis of cardiolipin by transferring a phosphatidyl group from a second CDP-diacylglycerol to PG. It requires a divalent metal cation cofactor.

## Proteins
Glycerol-3-phosphate dehydrogenase [NAD(+)], cytoplasmic (Gpd1, P13707); Glycerol-3-phosphate dehydrogenase [NAD(+)], cytoplasmic (Gpd1, Q5DTS5); 1-Acyl-sn-glycerol-3-phosphate acyltransferase epsilon (Agpat5, Q9D1E8); 1-acyl-sn-glycerol-3-phosphate acyltransferase epsilon (Agpat5, Q8CGN6); Phosphatidate cytidylyltransferase 2 (Cds2, Q99L43); Phosphatidate cytidylyltransferase 2 (Cds2, Q6NSU1); CDP-diacylglycerol--glycerol-3-phosphate 3-phosphatidyltransferase, mitochondrial (Pgs1, Q8BHF7); CDP-diacylglycerol--glycerol-3-phosphate 3-phosphatidyltransferase, mitochondrial (Pgs1, Q8R4R7); Phosphatidylglycerophosphatase and protein-tyrosine phosphatase 1 (Ptpmt1, Q66GT5); Phosphatidylglycerophosphatase and protein-tyrosine phosphatase 1 (Ptpmt1, Q9D622); Glycerol-3-phosphate acyltransferase; Cardiolipin synthase

## Genes in the diagram
Gpam, Crls1

## Metabolites
CDP-DG(16:1(9Z)/22:5(4Z,7Z,10Z,13Z,16Z)); Coenzyme A; Cytidine monophosphate; Cytidine triphosphate; Dihydroxyacetone phosphate; Eicosatrienoyl-CoA; Glycerol 3-phosphate; Hydrogen Ion; NAD; NADH; PG(16:0/16:0); Phosphate; Pyrophosphate; Stearidonoyl-CoA; Water

## Reactions among these elements
1. Dihydroxyacetone phosphate + NADH => Glycerol 3-phosphate + NAD; catalysed by Glycerol-3-phosphate dehydrogenase [NAD(+)], cytoplasmic (Gpd1)

## References
PMID 3027100, PMID 3755721, PMID 3015943, PMID 1721057, PMID 16682971, PMID 16141072